Transport [c, vm] in Saccharomyces cerevisiae S288C
Subsystem of The Consensus Genome-Scale Metabolic Model of Yeast (hongzhonglu/digital_cell_course), a genome-scale metabolic model of Saccharomyces cerevisiae S288C. It holds 13 reactions.

- H2O [cytoplasm] ⇌ H2O [vacuolar membrane]. H2O transport, cytoplasm-vacuolar membrane, no gene assigned. MetaNetX MNXR98641.
- H+ [cytoplasm] ⇌ H+ [vacuolar membrane]. H+ transport, cytoplasm-vacuolar membrane, no gene assigned. MetaNetX MNXR100765.
- ATP [cytoplasm] ⇌ ATP [vacuolar membrane]. ATP transport, cytoplasm-vacuolar membrane, no gene assigned. MetaNetX MNXR96140.
- ADP [cytoplasm] ⇌ ADP [vacuolar membrane]. ADP transport, cytoplasm-vacuolar membrane, no gene assigned. MetaNetX MNXR95484.
- CO2 [cytoplasm] ⇌ CO2 [vacuolar membrane]. carbon dioxide transport, cytoplasm-vacuolar membrane, no gene assigned. MetaNetX MNXR96810.
- 1-phosphatidyl-1D-myo-inositol 3,5-bisphosphate (1-16:0, 2-16:1) [vacuolar membrane] ⇌ 1-phosphatidyl-1D-myo-inositol 3,5-bisphosphate (1-16:0, 2-16:1) [cytoplasm]. 1-phosphatidyl-1D-myo-inositol 3,5-bisphosphate (1-16:0, 2-16:1) transport, vacuolar membrane-cytoplasm, no gene assigned.
- 1-phosphatidyl-1D-myo-inositol 3,5-bisphosphate (1-16:1, 2-16:1) [vacuolar membrane] ⇌ 1-phosphatidyl-1D-myo-inositol 3,5-bisphosphate (1-16:1, 2-16:1) [cytoplasm]. 1-phosphatidyl-1D-myo-inositol 3,5-bisphosphate (1-16:1, 2-16:1) transport, vacuolar membrane-cytoplasm, no gene assigned.
- 1-phosphatidyl-1D-myo-inositol 3,5-bisphosphate (1-18:0, 2-16:1) [vacuolar membrane] ⇌ 1-phosphatidyl-1D-myo-inositol 3,5-bisphosphate (1-18:0, 2-16:1) [cytoplasm]. 1-phosphatidyl-1D-myo-inositol 3,5-bisphosphate (1-18:0, 2-16:1) transport, vacuolar membrane-cytoplasm, no gene assigned.
- 1-phosphatidyl-1D-myo-inositol 3,5-bisphosphate (1-18:1, 2-16:1) [vacuolar membrane] ⇌ 1-phosphatidyl-1D-myo-inositol 3,5-bisphosphate (1-18:1, 2-16:1) [cytoplasm]. 1-phosphatidyl-1D-myo-inositol 3,5-bisphosphate (1-18:1, 2-16:1) transport, vacuolar membrane-cytoplasm, no gene assigned.
- 1-phosphatidyl-1D-myo-inositol 3,5-bisphosphate (1-16:0, 2-18:1) [vacuolar membrane] ⇌ 1-phosphatidyl-1D-myo-inositol 3,5-bisphosphate (1-16:0, 2-18:1) [cytoplasm]. 1-phosphatidyl-1D-myo-inositol 3,5-bisphosphate (1-16:0, 2-18:1) transport, vacuolar membrane-cytoplasm, no gene assigned.
- 1-phosphatidyl-1D-myo-inositol 3,5-bisphosphate (1-16:1, 2-18:1) [vacuolar membrane] ⇌ 1-phosphatidyl-1D-myo-inositol 3,5-bisphosphate (1-16:1, 2-18:1) [cytoplasm]. 1-phosphatidyl-1D-myo-inositol 3,5-bisphosphate (1-16:1, 2-18:1) transport, vacuolar membrane-cytoplasm, no gene assigned.
- 1-phosphatidyl-1D-myo-inositol 3,5-bisphosphate (1-18:0, 2-18:1) [vacuolar membrane] ⇌ 1-phosphatidyl-1D-myo-inositol 3,5-bisphosphate (1-18:0, 2-18:1) [cytoplasm]. 1-phosphatidyl-1D-myo-inositol 3,5-bisphosphate (1-18:0, 2-18:1) transport, vacuolar membrane-cytoplasm, no gene assigned.
- 1-phosphatidyl-1D-myo-inositol 3,5-bisphosphate (1-18:1, 2-18:1) [vacuolar membrane] ⇌ 1-phosphatidyl-1D-myo-inositol 3,5-bisphosphate (1-18:1, 2-18:1) [cytoplasm]. 1-phosphatidyl-1D-myo-inositol 3,5-bisphosphate (1-18:1, 2-18:1) transport, vacuolar membrane-cytoplasm, no gene assigned.